A KEGG organism pathway
Organism: Mycobacterium tuberculosis CCDC5180 (Prokaryotes > Bacteria > Actinomycetota > Mycobacterium)
Projected from a reference pathway through KEGG orthologs, so not all of it need apply to this organism.

## Reactions
5'-Deoxy-5-fluorocytidine => Doxifluridine (JP19/INN). 5'-Deoxy-5-fluorocytidine + H2O <=> 5'-Deoxy-5-fluorouridine + Ammonia (R08221, EC 3.5.4.5). Catalysed by cytidine deaminase: CCDC5180_3025.
Doxifluridine (JP19/INN) => Fluorouracil (JP19/USP/INN). 5'-Deoxy-5-fluorouridine + Orthophosphate <=> 5-FU + 5-Deoxyribose-1-phosphate (R08222, EC 2.4.2.4). Catalysed by thymidine phosphorylase: CCDC5180_3024.
5-Fluorodeoxyuridine diphosphate => 5-Fluorodeoxyuridine triphosphate. ATP + 5-Fluorodeoxyuridine diphosphate <=> ADP + 5-Fluorodeoxyuridine triphosphate (R11895, EC 2.7.4.6). Catalysed by nucleoside-diphosphate kinase: CCDC5180_2228.
5-Fluorodeoxyuridine triphosphate => 5-Fluorodeoxyuridine monophosphate. 5-Fluorodeoxyuridine triphosphate + H2O <=> 5-Fluorodeoxyuridine monophosphate + Diphosphate (R11896, EC 3.6.1.23). Catalysed by dUTP diphosphatase: CCDC5180_2450.
5-Fluorouridine diphosphate => 5-Fluorouridine triphosphate. ATP + 5-Fluorouridine diphosphate <=> ADP + 5-Fluorouridine triphosphate (R11894, EC 2.7.4.6). Catalysed by nucleoside-diphosphate kinase: CCDC5180_2228.
Fluorouracil (JP19/USP/INN) <=> Floxuridine (USP/INN). 5-FU + 2-Deoxy-D-ribose 1-phosphate <=> 5-Fluorodeoxyuridine + Orthophosphate (R08230, EC 2.4.2.4). Catalysed by thymidine phosphorylase: CCDC5180_3024.
6-Methylmercaptopurine => 6-Methylthiopurine 5'-monophosphate ribonucleotide. 6-Methylmercaptopurine + 5-Phospho-alpha-D-ribose 1-diphosphate <=> 6-Methylthiopurine 5'-monophosphate ribonucleotide + Diphosphate (R08238, EC 2.4.2.8). Catalysed by hypoxanthine phosphoribosyltransferase: CCDC5180_3311.
Mercaptopurine (INN) => 6-Thioinosine-5'-monophosphate. 6-Mercaptopurine + 5-Phospho-alpha-D-ribose 1-diphosphate <=> 6-Thioinosine-5'-monophosphate + Diphosphate (R08237, EC 2.4.2.8). Catalysed by hypoxanthine phosphoribosyltransferase: CCDC5180_3311.
6-Thioinosine-5'-monophosphate => 6-Thioxanthine 5'-monophosphate. 6-Thioinosine-5'-monophosphate + NAD+ + H2O <=> 6-Thioxanthine 5'-monophosphate + NADH + H+ (R08240, EC 1.1.1.205). Catalysed by IMP dehydrogenase: CCDC5180_3108, CCDC5180_3109.
6-Thioxanthine 5'-monophosphate => 6-Thioguanosine monophosphate. 6-Thioxanthine 5'-monophosphate + ATP + L-Glutamine + H2O <=> 6-Thioguanosine monophosphate + AMP + Diphosphate + L-Glutamate (R08244, EC 6.3.5.2). Catalysed by GMP synthase (glutamine-hydrolysing): CCDC5180_3095.
6-Mercaptopurine ribonucleoside triphosphate => 6-Thioinosine-5'-monophosphate. 6-Mercaptopurine ribonucleoside triphosphate + H2O <=> 6-Thioinosine-5'-monophosphate + Diphosphate (R08243, EC 3.6.1.66). Catalysed by XTP/dITP diphosphohydrolase: CCDC5180_1233.
Tioguanine (INN) => 6-Thioguanosine monophosphate. Thioguanine + 5-Phospho-alpha-D-ribose 1-diphosphate <=> 6-Thioguanosine monophosphate + Diphosphate (R08245, EC 2.4.2.8). Catalysed by hypoxanthine phosphoribosyltransferase: CCDC5180_3311.
Isoniazid (JP19/USP/INN) => N-Acetylisoniazid. Acetyl-CoA + Isoniazid <=> CoA + N-Acetylisoniazid (R08248, EC 2.3.1.5). Catalysed by arylamine N-acetyltransferase: CCDC5180_3259.
Acetylhydrazine => N,N'-Diacetylhydrazine. Acetyl-CoA + Acetylhydrazine <=> CoA + N,N'-Diacetylhydrazine (R08250, EC 2.3.1.5). Catalysed by arylamine N-acetyltransferase: CCDC5180_3259.
Hydrazine => Acetylhydrazine. Acetyl-CoA + Hydrazine <=> CoA + Acetylhydrazine (R11902, EC 2.3.1.5). Catalysed by arylamine N-acetyltransferase: CCDC5180_3259.
Isoniazid (JP19/USP/INN) => Isonicotinoyl radical. Isoniazid + Hydrogen peroxide <=> Isonicotinoyl radical + Diimine + 2 H2O (R11906, EC 1.11.1.21). Catalysed by catalase-peroxidase: CCDC5180_1741.

## Compounds on the reference map, across all species
NAD+; NADP+; R-S-Glutathione; 6-Mercaptopurine; 5-Fluorodeoxyuridine monophosphate; 6-Thioinosine-5'-monophosphate; Hydrazine; Fluoroacetate; Azathioprine; Isoniazid; Isonicotinic acid; Acetylhydrazine; N-Acetylisoniazid; Thioguanine; 5-FU; SN-38; SN38 glucuronide; 5-Fluorodeoxyuridine; Capecitabine; Tegafur; 5'-Deoxy-5-fluorouridine; Carmofur; APC; NPC; 6-Thiourate; 6-Methylmercaptopurine; 6-Methylthiopurine 5'-monophosphate ribonucleotide; 6-Mercaptopurine ribonucleoside 5'-diphosphate; 6-Mercaptopurine ribonucleoside triphosphate; 6-Thioxanthine 5'-monophosphate; 6-Thioguanosine monophosphate; 6-Methylthioguanosine monophosphate; 1-Methyl-4-nitroimidazole; N,N'-Diacetylhydrazine; Isonicotinylglycine; Isoniazid pyruvate; Isoniazid alpha-ketoglutaric acid; 5,6-Dihydro-5-fluorouracil; alpha-Fluoro-beta-ureidopropionic acid; alpha-Fluoro-beta-alanine; 5-Fluorouridine; 5-Fluorouridine monophosphate; 5'-Deoxy-5-fluorocytidine; Irinotecan; 5-Fluorouridine diphosphate; 5-Fluorouridine triphosphate; 5-Fluorodeoxyuridine diphosphate; 5-Fluorodeoxyuridine triphosphate; Isonicotinoyl radical; Hepatotoxins; Isonicotinoyl-NAD adduct; Isonicotinoyl-NADP adduct

The pathway described above: Drug metabolism - other enzymes - Mycobacterium tuberculosis CCDC5180
KEGG pathway mtl00983
Class: Metabolism > Xenobiotics biodegradation and metabolism
